AGORA2 Salmonella enterica subsp enterica serovar Montevideo str 609460: Citric acid cycle
Organism: Salmonella enterica subsp enterica serovar Montevideo str 609460
23 reactions and 37 genes.

1. aconitase (half-reaction A, Citrate hydro-lyase), EC 4.2.1.3
   Citrate <=> cis-Aconitate + H2O  (cytosol)
   Genes: SEEM460_RS43640 or ((WP_000099475.1 or SEEM460_RS25715) and SEEM460_RS25715)
   MetaNetX MNXR443

2. aconitase (half-reaction B, Isocitrate hydro-lyase), EC 4.2.1.3
   cis-Aconitate + H2O <=> Isocitrate  (cytosol)
   Genes: SEEM460_RS43640 or ((WP_000099475.1 or SEEM460_RS25715) and SEEM460_RS25715)
   MetaNetX MNXR30609

3. isocitrate dehydrogenase NAD irreversible
   Isocitrate + NAD+ => 2-Oxoglutarate + CO2 + NADH  (cytosol)

4. 2-oxoglutarate dehydrogenase, EC 1.2.4.2
   2-Oxoglutarate + H+ + Thiamine diphosphate => 3-Carboxy-1-hydroxypropyl-ThPP + CO2  (cytosol)
   Genes: 859198.4.2987_11.peg or 859198.4.2988_12.peg
   MetaNetX MNXR70375

5. 3-Carboxy-1-hydroxypropyl-ThPP:lipoamide, EC 1.2.4.2
   3-Carboxy-1-hydroxypropyl-ThPP + lipoamide <=> S-Succinyldihydrolipoamide + Thiamine diphosphate  (cytosol)
   Genes: 859198.4.2987_11.peg or 859198.4.2988_12.peg
   MetaNetX MNXR79613

6. Isocitrate Dehydrogenase (NADP), EC 1.1.1.42
   Isocitrate + NADP+ => 2-Oxoglutarate + CO2 + NADPH  (cytosol)
   Genes: 859198.4.1512_7.peg

7. Isocitrate lyase, EC 4.1.3.1
   Isocitrate => glyoxylate + Succinate  (cytosol)
   Genes: 859198.4.3032_41.peg
   MetaNetX MNXR31733

8. succinate dehydrogenase
   FAD + Succinate => FADH2 + Fumarate  (cytosol)

9. fumarate reductase, EC 1.3.99.1
   Fumarate + Menaquinol 8 => Menaquinone 8 + Succinate  (cytosol)
   Genes: 859198.4.3686_24.peg or 859198.4.3687_26.peg
   MetaNetX MNXR26704

10. succinate dehydrogenase (irreversible) (menaquinone8)
   Menaquinone 8 + Succinate => Fumarate + Menaquinol 8  (cytosol)
   Genes: 859198.4.2983_29.peg or 859198.4.2984_33.peg

11. fumarate reductase, EC 1.3.99.1
   2-Demethylmenaquinol 8 + Fumarate => 2-Demethylmenaquinone 8 + Succinate  (cytosol)
   Genes: 859198.4.3686_24.peg or 859198.4.3687_26.peg
   MetaNetX MNXR69006

12. succinate dehydrogenase (irreversible), EC 1.3.5.2
   Ubiquinone-8 + Succinate => Fumarate + Ubiquinol-8  (cytosol)
   Genes: 859198.4.2983_29.peg or 859198.4.2984_33.peg
   MetaNetX MNXR69008

13. fumarate reductase, EC 1.3.99.1
   Fumarate + Ubiquinol-8 => Ubiquinone-8 + Succinate  (cytosol)

14. succinyl-CoA synthetase (ADP-forming), EC 6.2.1.5
   ATP + CoA + Succinate <=> ADP + phosphate + Succinyl-CoA  (cytosol)
   Genes: 859198.4.2989_21.peg or 859198.4.2990_20.peg
   MetaNetX MNXR4958

15. succinyl-CoA:enzyme N6-(dihydrolipoyl)lysine S-succinyltransferase, irreversible
   dihydrolipoamide + Succinyl-CoA => S-Succinyldihydrolipoamide + CoA  (cytosol)
   Genes: 859198.4.2987_11.peg or 859198.4.2988_12.peg

16. Fumarase, EC 4.2.1.2
   Fumarate + H2O <=> L-malate  (cytosol)
   Genes: 859198.4.2284_36.peg or 859198.4.2285_34.peg or 859198.4.3702_36.peg or 859198.4.3739_35.peg
   Rhea 12463; KEGG R01082; MetaNetX MNXR99705

17. Malate Dehydrogenase, EC 1.1.1.299, 1.1.1.37
   L-malate + NAD+ <=> H+ + NADH + Oxaloacetate  (cytosol)
   Genes: 859198.4.927_38.peg
   Rhea 21435; KEGG R00342; MetaNetX MNXR101439

18. ITP oxaloacetate carboxy lyase adding ITP phosphoenolpyruvate forming, irreversible
   ITP(3-) + Oxaloacetate => CO2 + IDP(3-) + Phosphoenolpyruvate  (cytosol)
   Genes: SEEM460_RS44275 or WP_031603470.1

19. Oxaloacetate synthase, reversible, EC 2.3.3.1, 2.3.3.3, 4.1.3.7
   Citrate + CoA + H+ <=> Acetyl-CoA + H2O + Oxaloacetate  (cytosol)
   Genes: 859198.4.2982.peg
   MetaNetX MNXR1298

20. phosphoenolpyruvate carboxykinase, EC 4.1.1.49
   ATP + Oxaloacetate => ADP + CO2 + Phosphoenolpyruvate  (cytosol)
   Genes: SEEM460_RS39550

21. malic enzyme (NAD), EC 1.1.1.38
   L-malate + NAD+ => CO2 + NADH + Pyruvate  (cytosol)
   Genes: SEEM460_RS36690 or WP_000450511.1
   MetaNetX MNXR3470

22. Citrate Lyase, EC 4.1.3.6
   Citrate => Acetate + Oxaloacetate  (cytosol)
   Genes: (SEEM460_RS39065 or SEEM460_RS43170) or (SEEM460_RS43175 or SEEM460_RS39060) or (SEEM460_RS39070 or SEEM460_RS43165)
   Rhea 10763; KEGG R00362; MetaNetX MNXR96731

23. succinate dehyrdogenase, EC 1.3.99.1
   FADH2 + Ubiquinone-8 <=> FAD + Ubiquinol-8  (cytosol)
   Genes: ((SEEM460_RS37770 or SEEM460_RS41050) and (SEEM460_RS41045 or WP_000775561.1 or SEEM460_RS37765)) or SEEM460_RS37755 or SEEM460_RS37760
   MetaNetX MNXR84240